Glycine, serine and threonine metabolism in an organism or community that the file does not name
Subsystem of SRR9275018.asm1 (Gibbons-Lab/2021_microbiome_course_data), a genome-scale metabolic model of an organism or community that the file does not name. It holds 7 reactions and 8 genes.
The model file names no subsystems; reactions are grouped by the subsystem or pathway that their identifiers have in BiGG, VMH, KEGG or MetaCyc, so a group may be only a fragment of its pathway.

reaction | equation | compartment | EC | gene rule | PMID
CHOLD3 | Choline + NADP+ => Betaine aldehyde + H+ + NADPH | cytosol | - | k141_23_24 or k141_51_26 | -
DABAAT | L-2,4-Diaminobutanoate + 2-Oxoglutarate + H+ => L-Aspartate 4-semialdehyde + L-Glutamate | cytosol | 2.6.1.76 | k141_2_213 | -
Glycine-cleavage complex | Glycine + H+ + Lipoylprotein S2X => S Aminomethyldihydrolipoylprotein CH6NS2X + CO2 | cytosol | 1.4.4.2 | k141_58_53 or (k141_58_53 and k141_64_23) | -
2-Oxobutanoate dehydrogenase, cytosolic | 2-Oxobutanoate + CoA + NAD+ => CO2 + NADH + Propanoyl-CoA | cytosol | - | k141_39_116 | -
SERDA | L-Serine => 2-aminoprop-2-enoate + H2O + H+ | cytosol | - | k141_39_60 | -
APDH | 2-aminoprop-2-enoate + H2O + H+ => Ammonium + Pyruvate | cytosol | - | - | -
L-serine ammonia-lyase | L-Serine => H+ + Ammonia + Pyruvate | cytosol | 4.3.1.15, 4.3.1.17, 4.3.1.19 | k141_8_2 | -

Genes: k141_23_24, k141_51_26, k141_2_213, k141_58_53, k141_64_23, k141_39_116, k141_39_60, k141_8_2